AGORA2 Escherichia coli 2862600: Vitamin B2 metabolism
Organism: Escherichia coli 2862600
16 reactions and 18 genes.

1. 3,4-Dihydroxy-2-butanone-4-phosphate synthase (DB4PS), EC 4.1.99.12
   D-ribulose 5-phosphate(2-) => 3,4-dihydroxy-2-butanone 4-phosphate + Formate + H+  (cytosol)
   Genes: 1116024.3.3631_6.peg

2. riboflavin synthase (RBFSa), EC 2.5.1.9
   4-(1-D-Ribitylamino)-5-aminouracil + 3,4-dihydroxy-2-butanone 4-phosphate => 6,7-Dimethyl-8-(1-D-ribityl)lumazine + 2 H2O + phosphate  (cytosol)
   Genes: 1116024.3.667_8.peg

3. riboflavin synthase (RBFSb), EC 2.5.1.9
   2 6,7-Dimethyl-8-(1-D-ribityl)lumazine => 4-(1-D-Ribitylamino)-5-aminouracil + Riboflavin  (cytosol)
   Genes: 1116024.3.1946_10.peg

4. CTP:riboflavin 5-phosphotransferase (RBF5PT)
   CTP + Riboflavin <=> CDP + FMN + H+  (cytosol)
   Genes: WP_001401167.1

5. Acid Phosphatase (FMN) (ACP1_FMN_), EC 3.1.3.2
   FMN + H2O => phosphate + Riboflavin  (cytosol)
   Genes: WP_000985541.1

6. Riboflavin Kinase (RBFK), EC 2.7.1.26
   ATP + Riboflavin => ADP + FMN + H+  (cytosol)
   Genes: 1116024.3.253_17_19.peg

7. FMN Adenylyltransferase (FMNAT), EC 2.7.7.2
   ATP + FMN + H+ => FAD + Diphosphate  (cytosol)
   Genes: 1116024.3.253_17_19.peg

8. FMN reductase (FMNRx), EC 1.5.1.29
   FMN + H+ + NADH => Reduced FMN + NAD+  (cytosol)
   Genes: WP_001028095.1 or EC2862600_RS06325

9. diaminohydroxyphosphoribosylaminopryrimidine deaminase (25drapp) (DHPPDA2), EC 3.5.4.26
   2,5-Diamino-6-(ribosylamino)-4-(3H)-pyrimidinone 5-phosphate + H2O + H+ => 5-Amino-6-(5-phosphoribosylamino)uracil + Ammonium  (cytosol)
   Genes: 1116024.3.666_2_5.peg

10. 5-amino-6-(5-phosphoribosylamino)uracil reductase (APRAUR), EC 1.1.1.193
   5-Amino-6-(5-phosphoribosylamino)uracil + H+ + NADPH => 5-Amino-6-(5-phosphoribitylamino)uracil + NADP+  (cytosol)
   Genes: 1116024.3.666_2_5.peg

11. pyrimidine phosphatase (PMDPHT), EC 3.1.3.-
   5-Amino-6-(5-phosphoribitylamino)uracil + H2O => 4-(1-D-Ribitylamino)-5-aminouracil + phosphate  (cytosol)

12. Ferroxidase (FERO), EC 1.16.3.1
   4 Fe2+ + 4 H+ + O2 => 4 Fe3+ + 2 H2O  (cytosol)
   Genes: EC2862600_RS05665

13. GTP cyclohydrolase II (GTPCII), EC 3.5.4.25
   GTP + 3 H2O => 2,5-Diamino-6-hydroxy-4-(5-phosphoribosylamino)-pyrimidine + Formate + 2 H+ + Diphosphate  (cytosol)
   Genes: 1116024.3.1615.peg

14. diaminohydroxyphosphoribosylaminopyrimidine deaminase (DHPPDA), EC 3.5.4.26
   2,5-Diamino-6-hydroxy-4-(5-phosphoribosylamino)-pyrimidine + H2O + H+ => 5-Amino-6-(5-phosphoribosylamino)uracil + Ammonium  (cytosol)
   Genes: (EC2862600_RS03350 and EC2862600_RS03350) or (WP_001400964.1 or EC2862600_RS16505)

15. GTP diphosphokinase (GTPDPK), EC 2.7.6.5
   ATP + GTP => AMP + Guanosine 3-diphosphate 5-triphosphate + H+  (cytosol)
   Genes: EC2862600_RS15960 or EC2862600_RS21345

16. 5-Nucleotidase (dTMP) (NTD5_a), EC 3.1.3.35, 3.1.3.5, 3.1.3.89
   H2O + NMN => phosphate + N-Ribosylnicotinamide  (cytosol)
   Genes: EC2862600_RS03700 or EC2862600_RS23525

Genes: WP_000985541.1, 1116024.3.666_2_5.peg, 1116024.3.3631_6.peg, EC2862600_RS03350, WP_001400964.1, EC2862600_RS16505, EC2862600_RS05665, 1116024.3.253_17_19.peg, WP_001028095.1, EC2862600_RS06325, 1116024.3.1615.peg, EC2862600_RS15960, EC2862600_RS21345, EC2862600_RS03700, EC2862600_RS23525, WP_001401167.1, 1116024.3.667_8.peg, 1116024.3.1946_10.peg